Pathway: alpha-Linolenic acid metabolism - Bdellovibrio bacteriovorus W
KEGG pathway bbw00592
Organism: Bdellovibrio bacteriovorus W (Prokaryotes > Bacteria > Bdellovibrionota > Bdellovibrio)
The steps and any description are KEGG's general ones. This genome's genes are matched to them by orthology.
Class: Metabolism > Lipid metabolism

[Reactions]
3-Oxo-OPC8-CoA => OPC6-CoA. OPC6-CoA + Acetyl-CoA <=> CoA + 3-Oxo-OPC8-CoA (R07891, EC 2.3.1.16). Catalysed by acetyl-CoA acyltransferase: BDW_06795.
3-Oxo-OPC6-CoA => OPC4-CoA. OPC4-CoA + Acetyl-CoA <=> CoA + 3-Oxo-OPC6-CoA (R07895, EC 2.3.1.16). Catalysed by acetyl-CoA acyltransferase: BDW_06795.
3-Oxo-OPC4-CoA => (+)-7-Isojasmonic acid CoA. (+)-7-Isojasmonic acid CoA + Acetyl-CoA <=> CoA + 3-Oxo-OPC4-CoA (R07899, EC 2.3.1.16). Catalysed by acetyl-CoA acyltransferase: BDW_06795.
